Path2Models BMID000000140747: Isoquinoline alkaloid biosynthesis
Organism: Geobacter lovleyi (strain ATCC BAA-1151 / DSM 17278 / SZ)
2 reactions and 4 genes.
The model assigns no subsystems; reactions are grouped by the KEGG pathway of their KEGG reaction, so a group may be only a fragment of its pathway. Arrows are two-way because the pipeline did not curate directions.

reaction | equation | compartment | EC | gene rule | PMID
L-tyrosine:2-oxoglutarate aminotransferase | 2-oxoglutarate + L-tyrosine zwitterion <=> 3-(4-hydroxyphenyl)pyruvate + L-glutamate | intracellular | 2.6.1.1, 2.6.1.5, 2.6.1.57, 2.6.1.9 | Glov_1768 or Glov_2600 or Glov_0823 or Glov_2405 | -
L-Tyrosine:oxygen oxidoreductase (deaminating) | H(+) + H2O + dioxygen + L-tyrosine zwitterion <=> H(+) + NH4(+) + 3-(4-hydroxyphenyl)pyruvate + hydrogen peroxide | intracellular | 1.4.3.2 | Glov_0823 or Glov_1768 or Glov_2405 or Glov_2600 | -